Gut microbiome atlas model msp_0139: Sulfur metabolism
Organism: Coprobacter fastidiosus (metagenomic species pangenome msp_0139)
4 reactions.
The model file names no subsystems; reactions are grouped by the subsystem or pathway that their identifiers have in BiGG, VMH, KEGG or MetaCyc, so a group may be only a fragment of its pathway.

- H2O + 3-phosphoadenylylsulfate → Phosphate + H+ + APS in the cytosol. 3'-Phospho-5'-adenylyl sulfate 3'(2')-phosphohydrolase (EC 3.1.3.7), no gene assigned.
- H2O + O2 + S → H+ + Sulfite in the cytosol. Sulfur:oxygen oxidoreductase (EC 1.13.11.18), no gene assigned.
- 3 NADPH + 4 H+ + Sulfite → 3 H2O + 3 NADP + H2S in the cytosol. hydrogen-sulfide:NADP+ oxidoreductase (EC 1.8.1.2, 1.8.2.2), no gene assigned.
- 3-phosphoadenylylsulfate + trdrd → Adenosine 3-5-bisphosphate + Sulfite + trdox in the cytosol. adenosine 3',5'-bisphosphate,sulfite:oxidized-thioredoxin oxidoreductase (EC 1.8.4.8), no gene assigned.